# Fatty acid biosynthesis - Chryseobacterium sp.
KEGG pathway chra00061
Organism: Chryseobacterium sp. (Prokaryotes > Bacteria > Bacteroidota > Chryseobacterium)
Projected from a reference pathway through KEGG orthologs, so not all of it need apply to this organism.
Only part of this genome's gene assignments is listed here.
Class: Metabolism > Lipid metabolism

[Fatty acid biosynthesis, elongation (module M00083, complete in this genome)]
Step 1: Acetyl-[acyl-carrier protein] + Malonyl-[acyl-carrier protein] => Acetoacetyl-[acp]. Acetyl-[acyl-carrier protein] + Malonyl-[acyl-carrier protein] <=> Acetoacetyl-[acp] + CO2 + Acyl-carrier protein (R04355, EC 2.3.1.179, 2.3.1.41). Catalysed by 3-oxoacyl-[acyl-carrier-protein] synthase I: F7R58_11610; 3-oxoacyl-[acyl-carrier-protein] synthase II: fabF (F7R58_02270), F7R58_11550.
Step 2: Acetoacetyl-[acp] <=> (3R)-3-Hydroxybutanoyl-[acyl-carrier protein]. (3R)-3-Hydroxybutanoyl-[acyl-carrier protein] + NADP+ <=> Acetoacetyl-[acp] + NADPH + H+ (R04533, EC 1.1.1.100). Catalysed by 3-oxoacyl-[acyl-carrier protein] reductase: fabG (F7R58_11615), fabG (F7R58_12595).
Step 3: (3R)-3-Hydroxybutanoyl-[acyl-carrier protein] <=> But-2-enoyl-[acyl-carrier protein]. (3R)-3-Hydroxybutanoyl-[acyl-carrier protein] <=> But-2-enoyl-[acyl-carrier protein] + H2O (R04428, EC 4.2.1.59). Catalysed by 3-hydroxyacyl-[acyl-carrier-protein] dehydratase: F7R58_11575; UDP-3-O-[3-hydroxymyristoyl] N-acetylglucosamine deacetylase / 3-hydroxyacyl-[acyl-carrier-protein] dehydratase: F7R58_03915.
Step 4: But-2-enoyl-[acyl-carrier protein] <=> Butyryl-[acp]. Butyryl-[acp] + NAD+ <=> But-2-enoyl-[acyl-carrier protein] + NADH + H+ (R04429, EC 1.3.1.9). Catalysed by enoyl-[acyl-carrier protein] reductase I: F7R58_03760; enoyl-[acyl-carrier protein] reductase II: F7R58_09070. Alternatively: Butyryl-[acp] + NADP+ <=> But-2-enoyl-[acyl-carrier protein] + NADPH + H+ (R04430, EC 1.3.1.10). Catalysed by enoyl-[acyl-carrier protein] reductase I: F7R58_03760.
Step 5: Butyryl-[acp] + Malonyl-[acyl-carrier protein] => 3-Oxohexanoyl-[acp]. Butyryl-[acp] + Malonyl-[acyl-carrier protein] <=> 3-Oxohexanoyl-[acp] + CO2 + Acyl-carrier protein (R04952, EC 2.3.1.179, 2.3.1.41). Catalysed by 3-oxoacyl-[acyl-carrier-protein] synthase I: F7R58_11610; 3-oxoacyl-[acyl-carrier-protein] synthase II: fabF, F7R58_11550.
Step 6: 3-Oxohexanoyl-[acp] <=> (3R)-3-Hydroxyhexanoyl-[acyl-carrier protein]. (3R)-3-Hydroxyhexanoyl-[acyl-carrier protein] + NADP+ <=> 3-Oxohexanoyl-[acp] + NADPH + H+ (R04953, EC 1.1.1.100). Catalysed by 3-oxoacyl-[acyl-carrier protein] reductase: fabG.
Step 7: (3R)-3-Hydroxyhexanoyl-[acyl-carrier protein] <=> trans-Hex-2-enoyl-[acp]. (3R)-3-Hydroxyhexanoyl-[acyl-carrier protein] <=> trans-Hex-2-enoyl-[acp] + H2O (R04954, EC 4.2.1.59). Catalysed by 3-hydroxyacyl-[acyl-carrier-protein] dehydratase: F7R58_11575; UDP-3-O-[3-hydroxymyristoyl] N-acetylglucosamine deacetylase / 3-hydroxyacyl-[acyl-carrier-protein] dehydratase: F7R58_03915.
Step 8: trans-Hex-2-enoyl-[acp] <=> Hexanoyl-[acp]. Hexanoyl-[acp] + NAD+ <=> trans-Hex-2-enoyl-[acp] + NADH + H+ (R04955, EC 1.3.1.9). Catalysed by enoyl-[acyl-carrier protein] reductase I: F7R58_03760; enoyl-[acyl-carrier protein] reductase II: F7R58_09070. Alternatively: Hexanoyl-[acp] + NADP+ <=> trans-Hex-2-enoyl-[acp] + NADPH + H+ (R04956, EC 1.3.1.10). Catalysed by enoyl-[acyl-carrier protein] reductase I: F7R58_03760.
Step 9: Hexanoyl-[acp] + Malonyl-[acyl-carrier protein] => 3-Oxooctanoyl-[acp]. Hexanoyl-[acp] + Malonyl-[acyl-carrier protein] <=> 3-Oxooctanoyl-[acp] + CO2 + Acyl-carrier protein (R04957, EC 2.3.1.179, 2.3.1.41). Catalysed by 3-oxoacyl-[acyl-carrier-protein] synthase I: F7R58_11610; 3-oxoacyl-[acyl-carrier-protein] synthase II: fabF, F7R58_11550.
Step 10: 3-Oxooctanoyl-[acp] <=> (3R)-3-Hydroxyoctanoyl-[acyl-carrier protein]. (3R)-3-Hydroxyoctanoyl-[acyl-carrier protein] + NADP+ <=> 3-Oxooctanoyl-[acp] + NADPH + H+ (R04536, EC 1.1.1.100). Catalysed by 3-oxoacyl-[acyl-carrier protein] reductase: fabG.
Step 11: (3R)-3-Hydroxyoctanoyl-[acyl-carrier protein] <=> trans-Oct-2-enoyl-[acp]. (3R)-3-Hydroxyoctanoyl-[acyl-carrier protein] <=> trans-Oct-2-enoyl-[acp] + H2O (R04537, EC 4.2.1.59). Catalysed by 3-hydroxyacyl-[acyl-carrier-protein] dehydratase: F7R58_11575; UDP-3-O-[3-hydroxymyristoyl] N-acetylglucosamine deacetylase / 3-hydroxyacyl-[acyl-carrier-protein] dehydratase: F7R58_03915.
Step 12: trans-Oct-2-enoyl-[acp] <=> Octanoyl-[acp]. Octanoyl-[acp] + NAD+ <=> trans-Oct-2-enoyl-[acp] + NADH + H+ (R04958, EC 1.3.1.9). Catalysed by enoyl-[acyl-carrier protein] reductase I: F7R58_03760; enoyl-[acyl-carrier protein] reductase II: F7R58_09070. Alternatively: Octanoyl-[acp] + NADP+ <=> trans-Oct-2-enoyl-[acp] + NADPH + H+ (R04959, EC 1.3.1.10). Catalysed by enoyl-[acyl-carrier protein] reductase I: F7R58_03760.
Step 13: Octanoyl-[acp] + Malonyl-[acyl-carrier protein] => 3-Oxodecanoyl-[acp]. Octanoyl-[acp] + Malonyl-[acyl-carrier protein] <=> 3-Oxodecanoyl-[acp] + CO2 + Acyl-carrier protein (R04960, EC 2.3.1.179, 2.3.1.41). Catalysed by 3-oxoacyl-[acyl-carrier-protein] synthase I: F7R58_11610; 3-oxoacyl-[acyl-carrier-protein] synthase II: fabF, F7R58_11550.
Step 14: 3-Oxodecanoyl-[acp] <=> (3R)-3-Hydroxydecanoyl-[acyl-carrier protein]. (3R)-3-Hydroxydecanoyl-[acyl-carrier protein] + NADP+ <=> 3-Oxodecanoyl-[acp] + NADPH (R04534, EC 1.1.1.100). Catalysed by 3-oxoacyl-[acyl-carrier protein] reductase: fabG.
Step 15: (3R)-3-Hydroxydecanoyl-[acyl-carrier protein] <=> trans-Dec-2-enoyl-[acp]. (3R)-3-Hydroxydecanoyl-[acyl-carrier protein] <=> trans-Dec-2-enoyl-[acp] + H2O (R04535, EC 4.2.1.59). Catalysed by 3-hydroxyacyl-[acyl-carrier-protein] dehydratase: F7R58_11575; UDP-3-O-[3-hydroxymyristoyl] N-acetylglucosamine deacetylase / 3-hydroxyacyl-[acyl-carrier-protein] dehydratase: F7R58_03915.
Step 16: trans-Dec-2-enoyl-[acp] <=> Decanoyl-[acp]. Decanoyl-[acp] + NAD+ <=> trans-Dec-2-enoyl-[acp] + NADH + H+ (R04961, EC 1.3.1.9). Catalysed by enoyl-[acyl-carrier protein] reductase I: F7R58_03760; enoyl-[acyl-carrier protein] reductase II: F7R58_09070. Alternatively: Decanoyl-[acp] + NADP+ <=> trans-Dec-2-enoyl-[acp] + NADPH + H+ (R04962, EC 1.3.1.10). Catalysed by enoyl-[acyl-carrier protein] reductase I: F7R58_03760.
Step 17: Decanoyl-[acp] + Malonyl-[acyl-carrier protein] => 3-Oxododecanoyl-[acp]. Decanoyl-[acp] + Malonyl-[acyl-carrier protein] <=> 3-Oxododecanoyl-[acp] + CO2 + Acyl-carrier protein (R04963, EC 2.3.1.179, 2.3.1.41). Catalysed by 3-oxoacyl-[acyl-carrier-protein] synthase I: F7R58_11610; 3-oxoacyl-[acyl-carrier-protein] synthase II: fabF, F7R58_11550.
Step 18: 3-Oxododecanoyl-[acp] <=> (3R)-3-Hydroxydodecanoyl-[acyl-carrier protein]. (3R)-3-Hydroxydodecanoyl-[acyl-carrier protein] + NADP+ <=> 3-Oxododecanoyl-[acp] + NADPH + H+ (R04964, EC 1.1.1.100). Catalysed by 3-oxoacyl-[acyl-carrier protein] reductase: fabG.
Step 19: (3R)-3-Hydroxydodecanoyl-[acyl-carrier protein] <=> trans-Dodec-2-enoyl-[acp]. (3R)-3-Hydroxydodecanoyl-[acyl-carrier protein] <=> trans-Dodec-2-enoyl-[acp] + H2O (R04965, EC 4.2.1.59). Catalysed by 3-hydroxyacyl-[acyl-carrier-protein] dehydratase: F7R58_11575; UDP-3-O-[3-hydroxymyristoyl] N-acetylglucosamine deacetylase / 3-hydroxyacyl-[acyl-carrier-protein] dehydratase: F7R58_03915.
Step 20: trans-Dodec-2-enoyl-[acp] <=> Dodecanoyl-[acyl-carrier protein]. Dodecanoyl-[acyl-carrier protein] + NAD+ <=> trans-Dodec-2-enoyl-[acp] + NADH + H+ (R04724, EC 1.3.1.9). Catalysed by enoyl-[acyl-carrier protein] reductase I: F7R58_03760; enoyl-[acyl-carrier protein] reductase II: F7R58_09070. Alternatively: Dodecanoyl-[acyl-carrier protein] + NADP+ <=> trans-Dodec-2-enoyl-[acp] + NADPH + H+ (R04725, EC 1.3.1.10). Catalysed by enoyl-[acyl-carrier protein] reductase I: F7R58_03760.
Step 21: Dodecanoyl-[acyl-carrier protein] + Malonyl-[acyl-carrier protein] => 3-Oxotetradecanoyl-[acp]. Dodecanoyl-[acyl-carrier protein] + Malonyl-[acyl-carrier protein] <=> 3-Oxotetradecanoyl-[acp] + CO2 + Acyl-carrier protein (R04726, EC 2.3.1.179, 2.3.1.41). Catalysed by 3-oxoacyl-[acyl-carrier-protein] synthase I: F7R58_11610; 3-oxoacyl-[acyl-carrier-protein] synthase II: fabF, F7R58_11550.
Step 22: 3-Oxotetradecanoyl-[acp] <=> (3R)-3-Hydroxytetradecanoyl-[acyl-carrier protein]. (3R)-3-Hydroxytetradecanoyl-[acyl-carrier protein] + NADP+ <=> 3-Oxotetradecanoyl-[acp] + NADPH + H+ (R04566, EC 1.1.1.100). Catalysed by 3-oxoacyl-[acyl-carrier protein] reductase: fabG.
Step 23: (3R)-3-Hydroxytetradecanoyl-[acyl-carrier protein] <=> trans-Tetradec-2-enoyl-[acp]. (3R)-3-Hydroxytetradecanoyl-[acyl-carrier protein] <=> trans-Tetradec-2-enoyl-[acp] + H2O (R04568, EC 4.2.1.59). Catalysed by 3-hydroxyacyl-[acyl-carrier-protein] dehydratase: F7R58_11575; UDP-3-O-[3-hydroxymyristoyl] N-acetylglucosamine deacetylase / 3-hydroxyacyl-[acyl-carrier-protein] dehydratase: F7R58_03915.
Step 24: trans-Tetradec-2-enoyl-[acp] <=> Tetradecanoyl-[acp]. Tetradecanoyl-[acp] + NAD+ <=> trans-Tetradec-2-enoyl-[acp] + NADH + H+ (R04966, EC 1.3.1.9). Catalysed by enoyl-[acyl-carrier protein] reductase I: F7R58_03760; enoyl-[acyl-carrier protein] reductase II: F7R58_09070. Alternatively: Tetradecanoyl-[acp] + NADP+ <=> trans-Tetradec-2-enoyl-[acp] + NADPH + H+ (R04967, EC 1.3.1.10). Catalysed by enoyl-[acyl-carrier protein] reductase I: F7R58_03760.
Step 25: Tetradecanoyl-[acp] + Malonyl-[acyl-carrier protein] => 3-Oxohexadecanoyl-[acp]. Tetradecanoyl-[acp] + Malonyl-[acyl-carrier protein] <=> 3-Oxohexadecanoyl-[acp] + CO2 + Acyl-carrier protein (R04968, EC 2.3.1.179, 2.3.1.41). Catalysed by 3-oxoacyl-[acyl-carrier-protein] synthase I: F7R58_11610; 3-oxoacyl-[acyl-carrier-protein] synthase II: fabF, F7R58_11550.
Step 26: 3-Oxohexadecanoyl-[acp] <=> (3R)-3-Hydroxypalmitoyl-[acyl-carrier protein]. (3R)-3-Hydroxypalmitoyl-[acyl-carrier protein] + NADP+ <=> 3-Oxohexadecanoyl-[acp] + NADPH + H+ (R04543, EC 1.1.1.100). Catalysed by 3-oxoacyl-[acyl-carrier protein] reductase: fabG.
Step 27: (3R)-3-Hydroxypalmitoyl-[acyl-carrier protein] <=> trans-Hexadec-2-enoyl-[acp]. (3R)-3-Hydroxypalmitoyl-[acyl-carrier protein] <=> trans-Hexadec-2-enoyl-[acp] + H2O (R04544, EC 4.2.1.59). Catalysed by 3-hydroxyacyl-[acyl-carrier-protein] dehydratase: F7R58_11575; UDP-3-O-[3-hydroxymyristoyl] N-acetylglucosamine deacetylase / 3-hydroxyacyl-[acyl-carrier-protein] dehydratase: F7R58_03915.
Step 28: trans-Hexadec-2-enoyl-[acp] <=> Hexadecanoyl-[acp]. Hexadecanoyl-[acp] + NAD+ <=> trans-Hexadec-2-enoyl-[acp] + NADH + H+ (R04969, EC 1.3.1.9). Catalysed by enoyl-[acyl-carrier protein] reductase I: F7R58_03760; enoyl-[acyl-carrier protein] reductase II: F7R58_09070. Alternatively: Hexadecanoyl-[acp] + NADP+ <=> trans-Hexadec-2-enoyl-[acp] + NADPH + H+ (R04970, EC 1.3.1.10). Catalysed by enoyl-[acyl-carrier protein] reductase I: F7R58_03760.

[Fatty acid biosynthesis, initiation (module M00082, complete in this genome)]
Step 1: Acetyl-CoA <=> Malonyl-CoA. ATP + Acetyl-CoA + HCO3- <=> ADP + Orthophosphate + Malonyl-CoA (R00742, EC 6.4.1.2). Catalysed by acetyl-CoA carboxylase, biotin carboxylase subunit: accC (F7R58_11030); acetyl-CoA carboxylase carboxyl transferase subunit alpha: F7R58_11080; acetyl-CoA carboxylase carboxyl transferase subunit beta: accD (F7R58_12185); acetyl-CoA carboxylase biotin carboxyl carrier protein: accB (F7R58_11025).
Step 2: Malonyl-CoA => Malonyl-[acyl-carrier protein]. Malonyl-CoA + Acyl-carrier protein <=> CoA + Malonyl-[acyl-carrier protein] (R01626, EC 2.3.1.39). Catalysed by [acyl-carrier-protein] S-malonyltransferase: fabD (F7R58_01145).
Step 3: From the substrate of step 1: Acetyl-CoA => Acetyl-[acyl-carrier protein]. Reaction R01624.
Step 4: Acetyl-[acyl-carrier protein] + Malonyl-[acyl-carrier protein] => Acetoacetyl-[acp]. Reaction R04355 (F7R58_11610, fabF, F7R58_11550), as in step 1 of module M00083.
  Alternative to steps 3-4: Acetyl-CoA + Malonyl-[acyl-carrier protein] => Acetoacetyl-[acp]. Acetyl-CoA + Malonyl-[acyl-carrier protein] <=> Acetoacetyl-[acp] + CoA + CO2 (R10707, EC 2.3.1.180). Catalysed by 3-oxoacyl-[acyl-carrier-protein] synthase III: F7R58_04840, F7R58_05180, F7R58_11480.

[Further reactions]
  Hexadecanoic acid => Palmitoyl-CoA. ATP + Hexadecanoic acid + CoA <=> AMP + Palmitoyl-CoA + Diphosphate (R01280, EC 6.2.1.3). Catalysed by long-chain-fatty-acid---CoA ligase: F7R58_04175, F7R58_08430.
  Acyl-[acyl-carrier protein] + Malonyl-[acyl-carrier protein] => 3-Oxoacyl-[acyl-carrier protein]. Acyl-[acyl-carrier protein] + Malonyl-[acyl-carrier protein] <=> 3-Oxoacyl-[acyl-carrier protein] + CO2 + Acyl-carrier protein (R02768, EC 2.3.1.179, 2.3.1.41). Catalysed by 3-oxoacyl-[acyl-carrier-protein] synthase I: F7R58_11610; 3-oxoacyl-[acyl-carrier-protein] synthase II: fabF, F7R58_11550.
  3-Oxoacyl-[acyl-carrier protein] <=> (3R)-3-Hydroxyacyl-[acyl-carrier protein]. (3R)-3-Hydroxyacyl-[acyl-carrier protein] + NADP+ <=> 3-Oxoacyl-[acyl-carrier protein] + NADPH + H+ (R02767, EC 1.1.1.100). Catalysed by 3-oxoacyl-[acyl-carrier protein] reductase: fabG.
  (3R)-3-Hydroxyacyl-[acyl-carrier protein] <=> trans-2,3-Dehydroacyl-[acyl-carrier protein]. (3R)-3-Hydroxyacyl-[acyl-carrier protein] <=> trans-2,3-Dehydroacyl-[acyl-carrier protein] + H2O (R10208, EC 4.2.1.59). Catalysed by 3-hydroxyacyl-[acyl-carrier-protein] dehydratase: F7R58_11575; UDP-3-O-[3-hydroxymyristoyl] N-acetylglucosamine deacetylase / 3-hydroxyacyl-[acyl-carrier-protein] dehydratase: F7R58_03915.
  trans-2,3-Dehydroacyl-[acyl-carrier protein] <=> Acyl-[acyl-carrier protein]. Acyl-[acyl-carrier protein] + NAD+ <=> trans-2,3-Dehydroacyl-[acyl-carrier protein] + NADH + H+ (R01403, EC 1.3.1.9). Catalysed by enoyl-[acyl-carrier protein] reductase I: F7R58_03760; enoyl-[acyl-carrier protein] reductase II: F7R58_09070.
  trans-2,3-Dehydroacyl-[acyl-carrier protein] <=> Acyl-[acyl-carrier protein]. Acyl-[acyl-carrier protein] + NADP+ <=> trans-2,3-Dehydroacyl-[acyl-carrier protein] + NADPH + H+ (R01404, EC 1.3.1.10). Catalysed by enoyl-[acyl-carrier protein] reductase I: F7R58_03760.
  Hexadecanoyl-[acp] + Malonyl-[acyl-carrier protein] => 3-Oxostearoyl-[acp]. Hexadecanoyl-[acp] + Malonyl-[acyl-carrier protein] <=> 3-Oxostearoyl-[acp] + Acyl-carrier protein + CO2 (R07762, EC 2.3.1.179, 2.3.1.41). Catalysed by 3-oxoacyl-[acyl-carrier-protein] synthase I: F7R58_11610; 3-oxoacyl-[acyl-carrier-protein] synthase II: fabF, F7R58_11550.
  3-Oxostearoyl-[acp] <=> (3R)-3-Hydroxyoctadecanoyl-[acyl-carrier protein]. 3-Oxostearoyl-[acp] + NADPH + H+ <=> (3R)-3-Hydroxyoctadecanoyl-[acyl-carrier protein] + NADP+ (R07763, EC 1.1.1.100). Catalysed by 3-oxoacyl-[acyl-carrier protein] reductase: fabG.
  (3R)-3-Hydroxyoctadecanoyl-[acyl-carrier protein] <=> (2E)-Octadecenoyl-[acp]. (3R)-3-Hydroxyoctadecanoyl-[acyl-carrier protein] <=> (2E)-Octadecenoyl-[acp] + H2O (R07764, EC 2.3.1.-, 4.2.1.-). Catalysed by 3-hydroxyacyl-[acyl-carrier-protein] dehydratase: F7R58_11575.
  (2E)-Octadecenoyl-[acp] <=> Octadecanoyl-[acyl-carrier protein]. (2E)-Octadecenoyl-[acp] + NADH + H+ <=> Octadecanoyl-[acyl-carrier protein] + NAD+ (R07765, EC 1.3.1.9). Catalysed by enoyl-[acyl-carrier protein] reductase I: F7R58_03760; enoyl-[acyl-carrier protein] reductase II: F7R58_09070.
  Octadecanoyl-[acyl-carrier protein] => Oleoyl-[acyl-carrier protein]. Octadecanoyl-[acyl-carrier protein] + 2 Reduced ferredoxin + Oxygen + 2 H+ <=> Oleoyl-[acyl-carrier protein] + 2 Oxidized ferredoxin + 2 H2O (R03370, EC 1.14.19.2). Catalysed by acyl-[acyl-carrier protein] desaturase: F7R58_03800.
  Hexadecanoyl-[acp] => Hexadecenoyl-[acyl-carrier protein]. Hexadecanoyl-[acp] + 2 Reduced ferredoxin + Oxygen + 2 H+ <=> Hexadecenoyl-[acyl-carrier protein] + 2 Oxidized ferredoxin + 2 H2O (R08161, EC 1.14.19.2). Catalysed by acyl-[acyl-carrier protein] desaturase: F7R58_03800.
  Long-chain fatty acid => Long-chain acyl-CoA. ATP + Long-chain fatty acid + CoA <=> AMP + Diphosphate + Long-chain acyl-CoA (R00390, EC 6.2.1.3). Catalysed by long-chain-fatty-acid---CoA ligase: F7R58_04175, F7R58_08430.

[Modules complete in this genome]
  beta-Oxidation, acyl-CoA synthesis (M00086)
  Fatty acid biosynthesis, initiation (M00082)
  Fatty acid biosynthesis, elongation (M00083)
